AGORA 1.03 Bifidobacterium stercoris DSM 24849: Vitamin B12 metabolism
Organism: Bifidobacterium stercoris DSM 24849
9 reactions and 4 genes.

- ATP + Cobinamide + H+ <=> Adenosyl cobinamide + triphosphate(5-) in the cytosol. Cobinamide adenyltransferase (EC 2.5.1.17), encoded by unknown gene.
- Adenosyl cobinamide + ATP => Adenosyl cobinamide phosphate + ADP + H+ in the cytosol. Adenosyl cobinamide kinase (EC 2.7.1.156), encoded by g.239977.CDS.1312.
- Adenosyl cobinamide phosphate + GTP + H+ => Adenosine-GDP-cobinamide + Diphosphate in the cytosol. Adenosyl cobinamide phosphate guanyltransferase (EC 2.7.7.62), encoded by unknown gene.
- Adenosine-GDP-cobinamide + N1-(alpha-D-ribosyl)-5,6-dimethylbenzimidazole => Adenosylcobalamin + GMP + H+ in the cytosol. Adenosylcobalamin 5-phosphate synthase (EC 2.7.8.26), encoded by unknown gene.
- Adenosyl cobinamide + GTP => Adenosyl cobinamide phosphate + GDP + H+ in the cytosol. Adenosyl cobinamide kinase (GTP), encoded by g.239977.CDS.1312.
- cobalt-precorrin 8 <=> Cobyrinate in the cytosol. precorrin-8X methylmutase (EC 5.4.99.60), encoded by g.239977.CDS.1350 or g.239977.CDS.1375.
- 2 ATP + Cobyrinate + 2 L-glutamine + H2O => 2 ADP + Cob(II)yrinate a,c diamide + 2 L-glutamate(1-) + H+ + Diphosphate in the cytosol. Cob(II)yrinate a,c-diamide synthase (glutamine-hydrolysing), encoded by g.239977.CDS.983.
- H+ + Precorrin 8 => Hydrogenobyrinate in the cytosol. precorrin-8X methylmutase (EC 5.4.99.61), encoded by g.239977.CDS.1375 or g.239977.CDS.1350.
- N1-(5-Phospho-alpha-D-ribosyl)-5,6-dimethylbenzimidazole + H2O => phosphate + N1-(alpha-D-ribosyl)-5,6-dimethylbenzimidazole in the cytosol. alpha-ribazole 5-phosphate phosphatase (EC 3.1.3.73), encoded by unknown gene.

Genes: g.239977.CDS.1312, g.239977.CDS.1350, g.239977.CDS.1375, g.239977.CDS.983